Starch and sucrose metabolism in Streptococcus pneumoniae BS397
Subsystem of AGORA2 Streptococcus pneumoniae BS397, a genome-scale metabolic model of Streptococcus pneumoniae BS397, version 2.01. It holds 19 reactions and 7 genes.

- Maltose + maltotriose => D-glucose + Maltotetraose in the cytosol. Amylomaltase (maltotriose) (EC 2.4.1.25), encoded by CGSSPBS397_RS18835.
- H2O + alpha-Methyl-D-glucoside <=> D-glucose + methanol in the cytosol. beta-glucosidase (methyl-alpha-D-glucoside) (EC 3.2.1.21), encoded by CGSSPBS397_RS21990 or CGSSPBS397_RS13960.
- H2O + beta-Methylglucoside <=> D-glucose + methanol in the cytosol. beta-glucosidase (EC 3.2.1.21), encoded by CGSSPBS397_RS21990 or CGSSPBS397_RS13960.
- Maltose + Maltotetraose => D-glucose + maltopentaose in the cytosol. Amylomaltase (maltotetraose) (EC 2.4.1.25), encoded by CGSSPBS397_RS18835.
- Maltose + maltopentaose => D-glucose + Maltohexaose in the cytosol. Amylomaltase (maltopentaose) (EC 2.4.1.25), encoded by CGSSPBS397_RS18835.
- Maltose + Maltohexaose => D-glucose + maltoheptaose in the cytosol. Amylomaltase (maltohexaose) (EC 2.4.1.25), encoded by CGSSPBS397_RS18835.
- maltoheptaose + phosphate <=> D-Glucose 1-phosphate + Maltohexaose in the cytosol. Maltodextrin phosphorylase (maltoheptaose) (EC 2.4.1.1), encoded by CGSSPBS397_RS18830.
- maltopentaose + phosphate <=> D-Glucose 1-phosphate + Maltotetraose in the cytosol. Maltodextrin phosphorylase (maltopentaose) (EC 2.4.1.1), encoded by CGSSPBS397_RS18830.
- Maltohexaose + phosphate <=> D-Glucose 1-phosphate + maltopentaose in the cytosol. Maltodextrin phosphorylase (maltohexaose) (EC 2.4.1.1), encoded by CGSSPBS397_RS18830.
- glycogen, structure 2 (glycogenin-1,6-{7[1,4-Glc], 4[1,4-Glc]}) + 8 H2O => 8 D-glucose + glycogen, structure 4 (glycogenin-1,6-{2[1,4-Glc], [1,4-Glc]}) in the extracellular space. Alpha-Amylase, Extracellular (Glygn2 -> Glygn4), no gene assigned.
- glycogen, structure 4 (glycogenin-1,6-{2[1,4-Glc], [1,4-Glc]}) + H2O => D-glucose + glycogen, structure 5 (glycogenin-2[1,4-Glc]) in the extracellular space. Oligo-1, 6-Glucosidase (Glygn4 -> Glygn5), Extracellular, no gene assigned.
- glycogen, structure 5 (glycogenin-2[1,4-Glc]) + H2O => Tyr-194 of apo-glycogenin protein (primer for glycogen synthesis) + Maltose in the extracellular space. Glucoamylase, Extracellular (Glygn5 -> Malt), no gene assigned.
- cellobiose + H2O => 2 D-glucose in the cytosol. 1,4-beta-D-Glucan glucohydrolase (EC 3.2.1.21), encoded by CGSSPBS397_RS21990 or CGSSPBS397_RS13960.
- H2O + Sucrose 6-phosphate => D-Fructose + D-Glucose 6-phosphate in the cytosol. beta-fructofuranosidase (EC 3.2.1.26), no gene assigned.
- ADP alpha-D-glucoside(2-) => ADP + Glycogen + H+ in the cytosol. glycogen synthase (ADPGlc) (EC 2.4.1.21), encoded by CGSSPBS397_RS20755.
- Glycogen + phosphate => D-Glucose 1-phosphate in the cytosol. glycogen phosphorylase, encoded by CGSSPBS397_RS18830.
- H2O + Maltose => 2 D-glucose in the cytosol. Alpha-Glucosidase (EC 3.2.1.20), encoded by CGSSPBS397_RS14120.
- H2O + Maltose 6-phosphate => D-Glucose 6-phosphate + D-glucose in the cytosol. maltose-6-phosphate hydrolase (EC 3.2.1.122), no gene assigned.
- H2O + alpha,alpha-Trehalose 6-phosphate => D-Glucose 6-phosphate + D-glucose in the cytosol. trehalose-6-phosphate hydrolase (EC 3.2.1.93), encoded by CGSSPBS397_RS15835.